BY (cumbof/muODE): trehalose degradation II (cytosolic)
Organism: an organism or community that the file does not name
37 reactions and 1 gene.

reaction | equation | compartment | EC | gene rule | PMID
ATP:D-glucose 6-phosphotransferase | D-Glucose + ATP → H+ + ADP + D-glucose-6-phosphate | cytosol | 2.7.1.1, 2.7.1.2 | CM170637_1_405 | -
ITP:D-glucose 6-phosphotransferase | D-Glucose + ITP → H+ + D-glucose-6-phosphate + IDP | cytosol | 2.7.1.1, 2.7.1.2 | CM170637_1_405 | -
ATP:D-fructose 6-phosphotransferase | ATP + D-Fructose → H+ + ADP + D-fructose-6-phosphate | cytosol | 2.7.1.1, 2.7.1.2 | CM170637_1_405 | -
ITP:D-fructose 6-phosphotransferase | D-Fructose + ITP → H+ + IDP + D-fructose-6-phosphate | cytosol | 2.7.1.1, 2.7.1.2 | CM170637_1_405 | -
dATP:D-glucose 6-phosphotransferase | D-Glucose + dATP → H+ + D-glucose-6-phosphate + dADP | cytosol | 2.7.1.1, 2.7.1.2 | CM170637_1_405 | -
dATP:D-fructose 6-phosphotransferase | D-Fructose + dATP → H+ + D-fructose-6-phosphate + dADP | cytosol | 2.7.1.1, 2.7.1.2 | CM170637_1_405 | -
ATP:D-mannose 6-phosphotransferase | ATP + D-Mannose → H+ + ADP + D-mannose-6-phosphate | cytosol | 2.7.1.1, 2.7.1.2 | CM170637_1_405 | -
ITP:D-mannose 6-phosphotransferase | ITP + D-Mannose → H+ + IDP + D-mannose-6-phosphate | cytosol | 2.7.1.1, 2.7.1.2 | CM170637_1_405 | -
dATP:D-mannose 6-phosphotransferase | dATP + D-Mannose → H+ + D-mannose-6-phosphate + dADP | cytosol | 2.7.1.1, 2.7.1.2 | CM170637_1_405 | -
ATP:beta-D-glucose 6-phosphotransferase | beta-D-Glucose + ATP → H+ + ADP + beta-D-Glucose 6-phosphate | cytosol | 2.7.1.1, 2.7.1.2 | CM170637_1_405 | -
ATP:D-glucosamine 6-phosphotransferase | ATP + GLUM → H+ + ADP + D-Glucosamine phosphate | cytosol | 2.7.1.1, 2.7.1.2 | CM170637_1_405 | -
ITP:D-glucosamine 6-phosphotransferase | ITP + GLUM → H+ + IDP + D-Glucosamine phosphate | cytosol | 2.7.1.1, 2.7.1.2 | CM170637_1_405 | -
dATP:D-glucosamine 6-phosphotransferase | dATP + GLUM → H+ + D-Glucosamine phosphate + dADP | cytosol | 2.7.1.1, 2.7.1.2 | CM170637_1_405 | -
ATP:D-hexose 6-phosphotransferase | ATP + D-Hexose → ADP + D-Hexose 6-phosphate | cytosol | 2.7.1.1, 2.7.1.2 | CM170637_1_405 | -
ITP:D-hexose 6-phosphotransferase | ITP + D-Hexose → IDP + D-Hexose 6-phosphate | cytosol | 2.7.1.1, 2.7.1.2 | CM170637_1_405 | -
dATP:D-hexose 6-phosphotransferase | dATP + D-Hexose → dADP + D-Hexose 6-phosphate | cytosol | 2.7.1.1, 2.7.1.2 | CM170637_1_405 | -
ATP:D-hexose 6-phosphotransferase | ATP + Sorbitol → H+ + ADP + Sorbitol 6-phosphate | cytosol | 2.7.1.1, 2.7.1.2 | CM170637_1_405 | -
ITP:D-hexose 6-phosphotransferase | ITP + Sorbitol → H+ + IDP + Sorbitol 6-phosphate | cytosol | 2.7.1.1, 2.7.1.2 | CM170637_1_405 | -
dATP:D-hexose 6-phosphotransferase | dATP + Sorbitol → H+ + dADP + Sorbitol 6-phosphate | cytosol | 2.7.1.1, 2.7.1.2 | CM170637_1_405 | -
ITP:D-glucose 6-phosphotransferase | ITP + ALPHA-D-GLUCOSE → H+ + IDP + 6-O-phosphonato-alpha-D-glucopyranose | cytosol | 2.7.1.1, 2.7.1.2 | CM170637_1_405 | -
ITP:D-glucose 6-phosphotransferase | beta-D-Glucose + ITP → H+ + IDP + beta-D-Glucose 6-phosphate | cytosol | 2.7.1.1, 2.7.1.2 | CM170637_1_405 | -
ATP:D-fructose 6-phosphotransferase | ATP + D-Fructose → H+ + ADP + 6-O-phosphonato-beta-D-fructofuranose | cytosol | 2.7.1.1, 2.7.1.2 | CM170637_1_405 | -
ITP:D-fructose 6-phosphotransferase | D-Fructose + ITP → H+ + IDP + 6-O-phosphonato-beta-D-fructofuranose | cytosol | 2.7.1.1, 2.7.1.2 | CM170637_1_405 | -
dATP:D-glucose 6-phosphotransferase | dATP + ALPHA-D-GLUCOSE → H+ + dADP + 6-O-phosphonato-alpha-D-glucopyranose | cytosol | 2.7.1.1, 2.7.1.2 | CM170637_1_405 | -
dATP:D-glucose 6-phosphotransferase | beta-D-Glucose + dATP → H+ + dADP + beta-D-Glucose 6-phosphate | cytosol | 2.7.1.1, 2.7.1.2 | CM170637_1_405 | -
dATP:D-fructose 6-phosphotransferase | D-Fructose + dATP → H+ + dADP + 6-O-phosphonato-beta-D-fructofuranose | cytosol | 2.7.1.1, 2.7.1.2 | CM170637_1_405 | -
ATP:D-mannose 6-phosphotransferase | ATP + ALPHA-D-MANNOSE → H+ + ADP + D-mannose-6-phosphate | cytosol | 2.7.1.1, 2.7.1.2 | CM170637_1_405 | -
ATP:D-mannose 6-phosphotransferase | ATP + beta-D-Mannose → H+ + ADP + D-mannose-6-phosphate | cytosol | 2.7.1.1, 2.7.1.2 | CM170637_1_405 | -
ITP:D-mannose 6-phosphotransferase | ITP + ALPHA-D-MANNOSE → H+ + IDP + D-mannose-6-phosphate | cytosol | 2.7.1.1, 2.7.1.2 | CM170637_1_405 | -
ITP:D-mannose 6-phosphotransferase | ITP + beta-D-Mannose → H+ + IDP + D-mannose-6-phosphate | cytosol | 2.7.1.1, 2.7.1.2 | CM170637_1_405 | -
dATP:D-mannose 6-phosphotransferase | dATP + ALPHA-D-MANNOSE → H+ + D-mannose-6-phosphate + dADP | cytosol | 2.7.1.1, 2.7.1.2 | CM170637_1_405 | -
dATP:D-mannose 6-phosphotransferase | dATP + beta-D-Mannose → H+ + D-mannose-6-phosphate + dADP | cytosol | 2.7.1.1, 2.7.1.2 | CM170637_1_405 | -
ATP:alpha-D-glucose 6-phosphotransferase | ATP + ALPHA-D-GLUCOSE → H+ + ADP + 6-O-phosphonato-alpha-D-glucopyranose | cytosol | 2.7.1.1, 2.7.1.2 | CM170637_1_405 | -
ATP:D-glucosamine 6-phosphotransferase | ATP + beta-D-Glucosamine → H+ + ADP + D-Glucosamine phosphate | cytosol | 2.7.1.1, 2.7.1.2 | CM170637_1_405 | -
ITP:D-glucosamine 6-phosphotransferase | ITP + beta-D-Glucosamine → H+ + IDP + D-Glucosamine phosphate | cytosol | 2.7.1.1, 2.7.1.2 | CM170637_1_405 | -
dATP:D-glucosamine 6-phosphotransferase | dATP + beta-D-Glucosamine → H+ + D-Glucosamine phosphate + dADP | cytosol | 2.7.1.1, 2.7.1.2 | CM170637_1_405 | -
ATP:D-fructose 6-phosphotransferase | ATP + FRUCTOSE → H+ + ADP + 6-O-phosphonato-beta-D-fructofuranose | cytosol | 2.7.1.1, 2.7.1.2 | CM170637_1_405 | -